One subsystem of iCBI665 (debolina27/UCYN-A-symbiosis-metabolic-modeling), a genome-scale metabolic model of an organism or community that the file does not name: 13 reactions and 7 genes.
The model file names no subsystems; reactions are grouped by the subsystem or pathway that their identifiers have in BiGG, VMH, KEGG or MetaCyc, so a group may be only a fragment of its pathway.

1. 1-hydroxy-2-methyl-2-(E)-butenyl 4-diphosphate reductase (ipdp), EC 1.17.1.2
   1-Hydroxy-2-methyl-2-butenyl 4-diphosphate + H+ + NADH => Isopentenyldiphosphate + NAD + H2O  (cytosol)
   Genes: UCYN_05960

2. di-trans,poly-cis-Decaprenyl-diphosphate:isopentenyl-diphosphate, EC 2.5.1.31
   trans,trans,cis-Geranylgeranyl diphosphate + 7 Isopentenyldiphosphate => 7 PPi + Bactoprenyl diphosphate  (cytosol)
   Genes: UCYN_03140

3. Geranyl-diphosphate:isopentenyl-diphosphate geranyltrans-transferase, EC 2.5.1.10
   Geranyldiphosphate + Isopentenyldiphosphate => PPi + Farnesyldiphosphate  (cytosol)
   Genes: UCYN_00870

4. trans,trans-Farnesyl-diphosphate:isopentenyl-diphosphate, EC 2.5.1.29
   Farnesyldiphosphate + Isopentenyldiphosphate => PPi + Geranylgeranyl diphosphate  (cytosol)
   Genes: UCYN_00870

5. Geranylgeranyl reductase, EC 1.3.1.83
   3 NADPH + 3 H+ + Geranylgeranyl diphosphate => 3 NADP + Phytyl diphosphate  (cytosol)
   Genes: UCYN_09570

6. Dimethylallyl-diphosphate:isopentenyl-diphosphate, EC 2.5.1.1
   DMAPP + Isopentenyldiphosphate => PPi + Geranyldiphosphate  (cytosol)
   Genes: UCYN_00870

7. 1-Deoxy-D-xylulose-5-phosphate isomeroreductase, EC 1.1.1.267
   NADP + 2-C-methyl-D-erythritol4-phosphate <=> NADPH + H+ + 1-deoxy-D-xylulose5-phosphate  (cytosol)
   Genes: UCYN_00200

8. 1-hydroxy-2-methyl-2-(E)-butenyl 4-diphosphate reductase (ipdp) (NADP), EC 1.17.1.2
   NADPH + 1-Hydroxy-2-methyl-2-butenyl 4-diphosphate + H+ => Isopentenyldiphosphate + H2O + NADP  (cytosol)
   Genes: UCYN_05960

9. CTP: 2-C-Methyl-D-erythritol 4-phosphate cytidylyltransferase, EC 2.7.7.60
   H+ + CTP + 2-C-methyl-D-erythritol4-phosphate => PPi + 4--cytidine5-diphospho-2-C-methyl-D-erythritol  (cytosol)
   Genes: UCYN_05070

10. ATP: 4-(Cytidine 5'-diphospho)-2-C-methyl-D-erythritol, EC 2.7.1.148
   4--cytidine5-diphospho-2-C-methyl-D-erythritol + ATP => ADP + 2-phospho-4--cytidine5-diphospho-2-C-methyl-D-erythritol  (cytosol)
   Genes: UCYN_08710

11. 2-Phospho-4-(cytidine 5'-diphospho)-2-C-methyl-D-erythritol, EC 4.6.1.12
   2-phospho-4--cytidine5-diphospho-2-C-methyl-D-erythritol => 2-C-methyl-D-erythritol2-4-cyclodiphosphate + CMP  (cytosol)
   Genes: UCYN_05070

12. dimethyallyl diphosphate:NADP+ oxidoreductase, EC 1.17.1.2
   NADPH + 1-Hydroxy-2-methyl-2-butenyl 4-diphosphate + H+ => DMAPP + H2O + NADP  (cytosol)
   Genes: UCYN_05960

13. 1-hydroxy-2-methyl-2-(E)-butenyl 4-diphosphate reductase (dmpp), EC 1.17.1.2
   1-Hydroxy-2-methyl-2-butenyl 4-diphosphate + H+ + NADH => DMAPP + NAD + H2O  (cytosol)
   Genes: UCYN_05960

Subsystem: Terpenoid backbone biosynthesis